Glyoxylate and dicarboxylate metabolism - Buchnera aphidicola BCc
KEGG pathway bcc00630
Organism: Buchnera aphidicola BCc (Prokaryotes > Bacteria > Enterobacteria > Buchnera)
Genes are placed on KEGG's reference pathway by orthology. The organism may not use every step.
Class: Metabolism > Carbohydrate metabolism

[Reactions]
- Glycine => L-Serine. 5,10-Methylenetetrahydrofolate + Glycine + H2O <=> Tetrahydrofolate + L-Serine (R00945, EC 2.1.2.1). Catalysed by glycine hydroxymethyltransferase: glyA (BCc_178).
- Glycine => Ammonia. Glycine + Tetrahydrofolate + NAD+ <=> 5,10-Methylenetetrahydrofolate + Ammonia + CO2 + NADH + H+ (R01221, EC 1.4.1.27). Catalysed by dihydrolipoyl dehydrogenase: lpdA (BCc_133).
